Oxidative Phosphorylation in an organism or community that the file does not name
Subsystem of SRR9205783.asm1 (Gibbons-Lab/2021_microbiome_course_data), a genome-scale metabolic model of an organism or community that the file does not name. It holds 26 reactions and 36 genes.
The model file names no subsystems; reactions are grouped by the subsystem or pathway that their identifiers have in BiGG, VMH, KEGG or MetaCyc, so a group may be only a fragment of its pathway.

1. ATP synthase (four protons for one ATP) (periplasm), EC 3.6.3.14
   ADP [cytosol] + 4 H+ [periplasm] + Phosphate [cytosol] <-> ATP [cytosol] + H2O [cytosol] + 3 H+ [cytosol]
   Genes: (k141_114_89 and k141_114_90) or (k141_114_90 and k141_114_97) or (k141_114_90 and k141_114_92 and k141_114_97)

2. Calcium transport via ABC system, EC 3.6.3.8
   ATP [cytosol] + Calcium [extracellular space] + H2O [cytosol] -> ADP [cytosol] + Calcium [cytosol] + H+ [cytosol] + Phosphate [cytosol]
   Genes: k141_128_8

3. Ubiquinol   cytochrome c reductase
   2 Ferricytochrome c C42H52FeN8O6S2 [cytosol] + 2 H+ [cytosol] + Ubiquinol-8 [cytosol] -> 2 Ferrocytochrome c C42H53FeN8O6S2 [cytosol] + 2 H+ [periplasm] + Ubiquinone-8 [cytosol]

4. Cytochrome oxidase bd (ubiquinol-8: 2 protons)
   2 H+ [cytosol] + 0.5 O2 [cytosol] + Ubiquinol-8 [cytosol] -> H2O [cytosol] + 2 H+ [extracellular space] + Ubiquinone-8 [cytosol]
   Genes: k141_107_40

5. Cytochrome oxidase bd (ubiquinol-8: 2 protons) (periplasm)
   2 H+ [cytosol] + 0.5 O2 [cytosol] + Ubiquinol-8 [cytosol] -> H2O [cytosol] + 2 H+ [periplasm] + Ubiquinone-8 [cytosol]
   Genes: k141_107_40

6. Hydrogenase (ubiquinone-8: 2 protons) (periplasm)
   Hydrogen [cytosol] + 2 H+ [cytosol] + Ubiquinone-8 [cytosol] -> 2 H+ [periplasm] + Ubiquinol-8 [cytosol]
   Genes: k141_77_75

7. L-Lactate dehydrogenase (ubiquinone), EC 1.1.2.3
   L-Lactate + Ubiquinone-8 -> Pyruvate + Ubiquinol-8  (cytosol)
   Genes: k141_16_108

8. Pyruvate oxidase
   H2O + Pyruvate + Ubiquinone-8 -> Acetate + CO2 + Ubiquinol-8  (cytosol)
   Genes: k141_34_42

9. NADH dehydrogenase (ubiquinone-8 & 3 protons) (periplasm), EC 1.6.5.3
   4 H+ [cytosol] + NADH [cytosol] + Ubiquinone-8 [cytosol] -> 3 H+ [periplasm] + NAD+ [cytosol] + Ubiquinol-8 [cytosol]
   Genes: (k141_62_140 and k141_77_74 and k141_77_75 and k141_77_76 and k141_77_77 and k141_77_79 and k141_77_81) or (k141_62_140 and k141_77_74 and k141_77_75 and k141_77_76 and k141_77_77 and k141_77_79 and k141_77_81 and k141_77_83) or (k141_62_140 and k141_62_142 and k141_77_74 and k141_77_75 and k141_77_76 and k141_77_79 and k141_77_80 and k141_77_81 and k141_77_83)

10. NADH dehydrogenase (ubiquinone-8 )
   H+ + NADH + Ubiquinone-8 -> NAD+ + Ubiquinol-8  (cytosol)
   Genes: k141_77_83 or k141_7_26 or (k141_62_140 and k141_62_142 and k141_77_75 and k141_77_76 and k141_77_77 and k141_77_79 and k141_77_81 and k141_77_82)

11. NAD transhydrogenase, EC 1.6.1.1, 1.6.1.2, 1.6.1.3
   NAD+ + NADPH -> NADH + NADP+  (cytosol)
   Genes: k141_7_31 or k141_7_43

12. Nitrite Reductase (NADH), EC 1.7.1.15, 1.7.1.4
   5 H+ + 3 NADH + Nitrite -> 2 H2O + 3 NAD+ + Ammonium  (cytosol)
   Genes: k141_94_7

13. Polyphosphate kinase
   ATP + Phosphate -> ADP + Diphosphate  (cytosol)
   Genes: k141_100_253 or k141_126_5 or k141_49_12

14. Polyphosphate kinase
   ATP + Diphosphate -> ADP + Inorganic triphosphate  (cytosol)
   Genes: k141_100_253 or k141_126_5 or k141_49_12

15. Succinate dehyrdogenase
   FADH2 + Ubiquinone-8 -> FAD + Ubiquinol-8  (cytosol)
   Genes: k141_34_57

16. Succinate dehydrogenase (irreversible)
   Ubiquinone-8 + Succinate -> Fumarate + Ubiquinol-8  (cytosol)
   Genes: k141_70_20 or (k141_12_96 and k141_70_20)

17. NAD(P) transhydrogenase (periplasm), EC 1.6.1.1
   2 H+ [periplasm] + NADH [cytosol] + NADP+ [cytosol] -> 2 H+ [cytosol] + NAD+ [cytosol] + NADPH [cytosol]
   Genes: k141_7_43

18. Thioredoxin reductase (NADPH), EC 1.6.4.5, 1.8.1.9
   H+ + NADPH + Oxidized thioredoxin -> NADP+ + Reduced thioredoxin  (cytosol)
   Genes: k141_118_17 or k141_120_71 or k141_121_55 or k141_28_17 or k141_62_45 or (k141_120_71 and k141_121_55) or (k141_121_55 and k141_62_45)

19. Cytochrome oxidase bd (menaquinol-8: 2 protons) (periplasm)
   2 H+ [cytosol] + Menaquinol 8 [cytosol] + 0.5 O2 [cytosol] -> H2O [cytosol] + 2 H+ [periplasm] + Menaquinone 8 [cytosol]
   Genes: k141_107_40 or (k141_107_40 and k141_85_43 and k141_9_23)

20. L-Lactate dehydrogenase (menaquinone), EC 1.1.2.3
   L-Lactate + Menaquinone 8 -> Menaquinol 8 + Pyruvate  (cytosol)
   Genes: k141_16_108

21. Quinol monooxygenase (menaquinol 8)
   Menaquinol 8 + 2 O2 -> 2 H+ + Menaquinone 8 + 2 Superoxide anion  (cytosol)

22. NADH dehydrogenase (menaquinone-8 & 0 protons)
   H+ + Menaquinone 8 + NADH -> Menaquinol 8 + NAD+  (cytosol)
   Genes: k141_7_26 or (k141_62_140 and k141_77_74 and k141_77_75 and k141_77_76 and k141_77_77 and k141_77_79 and k141_77_81) or (k141_62_140 and k141_62_142 and k141_77_75 and k141_77_76 and k141_77_77 and k141_77_79 and k141_77_81 and k141_77_82)

23. NADH dehydrogenase (menaquinone-8 & 3 protons) (periplasm), EC 1.6.5.3
   4 H+ [cytosol] + Menaquinone 8 [cytosol] + NADH [cytosol] -> 3 H+ [periplasm] + Menaquinol 8 [cytosol] + NAD+ [cytosol]
   Genes: (k141_62_140 and k141_77_74 and k141_77_75 and k141_77_76 and k141_77_77 and k141_77_79 and k141_77_81) or (k141_62_140 and k141_77_74 and k141_77_75 and k141_77_76 and k141_77_77 and k141_77_79 and k141_77_81 and k141_77_83)

24. NADH dehydrogenase (demethylmenaquinone-8 & 3 protons) (periplasm), EC 1.6.5.3
   2-Demethylmenaquinone 8 [cytosol] + 4 H+ [cytosol] + NADH [cytosol] -> 2-Demethylmenaquinol 8 [cytosol] + 3 H+ [periplasm] + NAD+ [cytosol]
   Genes: (k141_62_140 and k141_77_74 and k141_77_75 and k141_77_76 and k141_77_77 and k141_77_79 and k141_77_81) or (k141_62_140 and k141_77_74 and k141_77_75 and k141_77_76 and k141_77_77 and k141_77_79 and k141_77_81 and k141_77_83)

25. Tetrathionate Dehydrogenase Demethylmenaquinol 8 periplasm
   2-Demethylmenaquinol 8 [cytosol] + Tetrathionate [periplasm] -> 2-Demethylmenaquinone 8 [cytosol] + 2 H+ [periplasm] + 2 Thiosulfate [periplasm]

26. NADH dehydrogenase (demethylmenaquinone-8 & 0 protons)
   2-Demethylmenaquinone 8 + H+ + NADH -> 2-Demethylmenaquinol 8 + NAD+  (cytosol)
   Genes: k141_7_26 or (k141_62_140 and k141_77_74 and k141_77_75 and k141_77_76 and k141_77_77 and k141_77_79 and k141_77_81) or (k141_62_140 and k141_62_142 and k141_77_75 and k141_77_76 and k141_77_77 and k141_77_79 and k141_77_81 and k141_77_82)

Genes: k141_114_89, k141_114_90, k141_114_97, k141_114_92, k141_128_8, k141_107_40, k141_85_43, k141_9_23, k141_77_75, k141_16_108, k141_7_26, k141_62_140, k141_77_74, k141_77_76, k141_77_77, k141_77_79, k141_77_81, k141_62_142, k141_77_82, k141_77_83, k141_77_80, k141_7_31, k141_7_43, k141_94_7, k141_34_42, k141_100_253, k141_126_5, k141_49_12, k141_34_57, k141_70_20, k141_12_96, k141_118_17, k141_120_71, k141_121_55, k141_28_17, k141_62_45